iAN1128_sucrose (SBGlab/PROMICON): Glyoxylate and dicarboxylate metabolism
Organism: an organism or community that the file does not name
12 reactions and 18 genes.
The model file names no subsystems; reactions are grouped by the subsystem or pathway that their identifiers have in BiGG, VMH, KEGG or MetaCyc, so a group may be only a fragment of its pathway.

- Isocitrate ⇌ Glyoxylate + Succinate in the cytosol. Isocitrate glyoxylate-lyase, encoded by RPA4394.
- NAD + Glycolate ⇌ NADH + Glyoxylate + H in the cytosol. GlycolateNAD+ oxidoreductase, encoded by RPA0422.
- 2-Phosphoglycolate + H2O → Glycolate + Orthophosphate in the cytosol. 2-Phosphoglycolate phosphohydrolase, encoded by RPA1980.
- Glycolate + Oxygen → H2O2 + Glyoxylate in the cytosol. (S)-2-Hydroxy-acidoxygen 2-oxidoreductase, encoded by RPA1130 and RPA1131 and RPA1132.
- NAD + Glycolaldehyde + H2O ⇌ NADH + Glycolate + 2 H in the cytosol. glycolaldehydeNAD+ oxidoreductase, encoded by RPA0461 or RPA2324.
- 2 H2O2 → 2 H2O + Oxygen in the cytosol. hydrogen-peroxidehydrogen-peroxide oxidoreductase, encoded by RPA3310.
- 10-Formyltetrahydrofolate + H2O → Formate + Tetrahydrofolate + H in the cytosol. 10-Formyltetrahydrofolate amidohydrolase, encoded by RPA4032.
- NAD + Formate → NADH + CO2 in the cytosol. FormateNAD+ oxidoreductase, encoded by RPA0732 and RPA0733 and RPA0734 and RPA0735 and RPA0736.
- NAD + (R,R)-Tartaricacid ⇌ NADH + 2-Hydroxy-3-oxosuccinate + H in the cytosol. tartrate dehydrogenase, encoded by RPA1742.
- NAD + meso-Tartaricacid ⇌ NADH + 2-Hydroxy-3-oxosuccinate + H in the cytosol. meso-Tartaric acidNAD+ oxidoreductase, encoded by RPA1742.
- Hydroxypyruvate ⇌ 2-Hydroxy-3-oxopropanoate + H in the cytosol. Hydroxypyruvate ketol-isomerase, encoded by RPA1753.
- NADPH + Acetoacetyl-CoA + H → NADP + (R)-3-Hydroxybutanoyl-CoA in the cytosol. (R)-3-Hydroxybutanoyl-CoANADP+ oxidoreductase, encoded by RPA0532.

Genes: RPA4394, RPA1980, RPA0732, RPA0733, RPA0734, RPA0735, RPA0736, RPA1130, RPA1131, RPA1132, RPA3310, RPA4032, RPA1742, RPA0422, RPA0461, RPA2324, RPA1753, RPA0532